Peptidoglycan biosynthesis in Marvinbryantia formatexigens DSM 14469
Subsystem of . (ModelSEED/MicrobiomeNotebooks), a genome-scale metabolic model of Marvinbryantia formatexigens DSM 14469. It holds 7 reactions and 6 genes.
The model file names no subsystems; reactions are grouped by the subsystem or pathway that their identifiers have in BiGG, VMH, KEGG or MetaCyc, so a group may be only a fragment of its pathway.

1. UDP-N-acetylmuramoyl-L-alanyl-D-glutamyl-L-lysine:alanyl-D-alanine, EC 6.3.2.10
   ATP + Ala-Ala + UDP-N-acetylmuramoyl-L-alanyl-gamma-D-glutamyl-L-lysine → ADP + Phosphate + H+ + UDPMurAc(oyl-L-Ala-D-gamma-Glu-L-Lys-D-Ala-D-Ala)  (cytosol)
   Genes: GEHMID_07055

2. UDPMurAc(oyl-L-Ala-D-gamma-Glu-L-Lys-D-Ala-D-Ala):undecaprenyl-phosphate phospho-N-acetylmuramoyl-pentapeptide-transferase, EC 2.7.8.13
   Undecaprenylphosphate + UDPMurAc(oyl-L-Ala-D-gamma-Glu-L-Lys-D-Ala-D-Ala) ⇌ UMP + MurAc(oyl-L-Ala-D-gamma-Glu-L-Lys-D-Ala-D-Ala)-diphospho- undecaprenol  (cytosol)
   Genes: GEHMID_15630

3. UDP-N-acetylmuramoyl-L-alanyl-gamma-D-glutamyl-meso-2,6-diaminopimeloyl-D-alanyl-D-alanine:undecaprenyl-phosphate phospho-N-acetylmuramoyl-pentapeptide-transferase, EC 2.7.8.13
   Undecaprenylphosphate + UDP-N-acetylmuramoyl-L-alanyl-D-glutamyl-6-carboxy-L-lysyl-D-alanyl- D-alanine ⇌ UMP + Undecaprenyl-diphospho-N-acetylmuramoyl-L-alanyl-D-glutamyl-meso-2-6-diaminopimeloyl-D-alanyl-D-alanine  (cytosol)
   Genes: GEHMID_15630

4. UDP-N-acetyl-D-glucosamine:undecaprenyl-diphospho-N-acetylmuramoyl-L-alanyl-gamma-D-glutamyl-meso-2,6-diaminopimeloyl-D-alanyl-D-alanine 4-beta-N-acetylglucosaminlytransferase, EC 2.4.1.227
   UDP-N-acetylglucosamine + Undecaprenyl-diphospho-N-acetylmuramoyl-L-alanyl-D-glutamyl-meso-2-6-diaminopimeloyl-D-alanyl-D-alanine ⇌ UDP + Undecaprenyl-diphospho-N-acetylmuramoyl--N-acetylglucosamine-L-ala-D-glu-meso-2-6-diaminopimeloyl-D-ala-D-ala  (cytosol)
   Genes: GEHMID_09365

5. UDP-N-acetyl-D-glucosamine:N-acetyl-alpha-D-muramyl(oyl-L-Ala-gamma-D-Glu-L-Lys-D-Ala-D-Ala)-diphosphoundecaprenol 4-beta-N-acetylglucosaminlytransferase, EC 2.4.1.227
   UDP-N-acetylglucosamine + MurAc(oyl-L-Ala-D-gamma-Glu-L-Lys-D-Ala-D-Ala)-diphospho- undecaprenol ⇌ UDP + Undecaprenyl-diphospho-N-acetylmuramoyl-(N-acetylglucosamine)-L-alanyl-gamma-D-glutamyl-L-lysyl-D-alanyl-D-alanine  (cytosol)
   Genes: GEHMID_09365

6. Undecaprenyl-diphospho-N-acetylmuramoyl-(N-acetylglucosamine)-L-alanyl-gamma-D-glutamyl-L-lysyl-D-alanyl-D-alanine:ammonia ligase (ADP-forming), EC 6.3.5.-
   ATP + NH3 + Undecaprenyl-diphospho-N-acetylmuramoyl-(N-acetylglucosamine)-L-alanyl-gamma-D-glutamyl-L-lysyl-D-alanyl-D-alanine → ADP + Phosphate + H+ + Undecaprenyl-diphospho-N-acetylmuramoyl-(N-acetylglucosamine)-L-alanyl-D-isoglutaminyl-L-lysyl-D-alanyl-D-alanine  (cytosol)
   Genes: GEHMID_16130

7. Undecaprenyl-diphosphate phosphohydrolase, EC 3.6.1.27
   H2O + Bactoprenyl diphosphate → Phosphate + 2 H+ + Undecaprenylphosphate  (cytosol)
   Genes: GEHMID_03425 or GEHMID_19490

Genes: GEHMID_09365, GEHMID_15630, GEHMID_16130, GEHMID_07055, GEHMID_03425, GEHMID_19490